One subsystem of Lactobacillus plantarum strain TIFN101 (Tjmoutinho/Lactobacillus), a genome-scale metabolic model of Lactiplantibacillus plantarum: 10 reactions and 8 genes.
The model file names no subsystems; reactions are grouped by the subsystem or pathway that their identifiers have in BiGG, VMH, KEGG or MetaCyc, so a group may be only a fragment of its pathway.

1. 2-amino-4-hydroxy-6-(D-erythro-1,2,3-trihydroxypropyl)-7,8-dihydropteridine glycolaldehyde-lyase, EC 4.1.2.25
   Dihydroneopterin <=> Glycolaldehyde + 6-hydroxymethyl dihydropterin  (cytosol)
   Genes: 1590_._147_._peg_._1962

2. ATP:2-amino-4-hydroxy-6-hydroxymethyl-7,8-dihydropteridine 6'-pyrophosphotransferase, EC 2.7.6.3
   ATP + 6-hydroxymethyl dihydropterin <=> AMP + H+ + 2-Amino-4-hydroxy-6-hydroxymethyl-7-8-dihydropteridinediphosphate  (cytosol)
   Genes: 1590_._147_._peg_._1961

3. 2-amino-4-hydroxy-6-hydroxymethyl-7,8-dihydropteridine-diphosphate:4-aminobenzoate 2-amino-4-hydroxydihydropteridine-6-methenyltransferase, EC 2.5.1.15
   ABEE + 2-Amino-4-hydroxy-6-hydroxymethyl-7-8-dihydropteridinediphosphate => PPi + H+ + Dihydropteroate  (cytosol)
   Genes: 1590_._147_._peg_._1957 or 1590_._147_._peg_._3058

4. 2-amino-4-hydroxy-6-hydroxymethyl-7,8-dihydropteridine:4-aminobenzoate 2-amino-4-hydroxydihydropteridine-6-methenyltransferase, EC 2.5.1.15
   ABEE + 6-hydroxymethyl dihydropterin <=> H2O + Dihydropteroate  (cytosol)
   Genes: 1590_._147_._peg_._1957 or 1590_._147_._peg_._3058

5. 7,8-dihydropteroate:L-glutamate ligase (ADP-forming), EC 6.3.2.12, 6.3.2.17
   ATP + L-Glutamate + Dihydropteroate => ADP + Phosphate + H+ + Dihydrofolate  (cytosol)
   Genes: (1590_._147_._peg_._1959 or 1590_._147_._peg_._364) and (1590_._147_._peg_._1959 or 1590_._147_._peg_._364)

6. GTP 8,9-hydrolase, EC 3.5.4.16
   H2O + GTP => Formamidopyrimidine nucleoside triphosphate  (cytosol)
   Genes: 1590_._147_._peg_._1960 or 1590_._147_._peg_._1267

7. formamidopyrimidine nucleoside triphosphate amidohydrolase, EC 3.5.4.16
   H2O + Formamidopyrimidine nucleoside triphosphate <=> Formate + H+ + 2,5-Diaminopyrimidine nucleoside triphosphate  (cytosol)
   Genes: 1590_._147_._peg_._1960 or 1590_._147_._peg_._1267

8. 2,5-Diaminopyrimidine nucleoside triphosphate mutase, EC 3.5.4.16
   2,5-Diaminopyrimidine nucleoside triphosphate <=> 2,5-Diamino-6-(5'-triphosphoryl-3',4'-trihydroxy-2'-oxopentyl)- amino-4-oxopyrimidine  (cytosol)
   Genes: 1590_._147_._peg_._1960 or 1590_._147_._peg_._1267

9. 2-Amino-4-hydroxy-6-(erythro-1,2,3-trihydroxypropyl) dihydropteridine triphosphate hydrolase, EC 3.5.4.16
   2,5-Diamino-6-(5'-triphosphoryl-3',4'-trihydroxy-2'-oxopentyl)- amino-4-oxopyrimidine => H2O + 7,8-Dihydroneopterin 3'-triphosphate  (cytosol)
   Genes: 1590_._147_._peg_._1960 or 1590_._147_._peg_._1267

10. Tetrahydrofolate:L-glutamate gamma-ligase (ADP-forming), EC 6.3.2.17
   ATP + L-Glutamate + Tetrahydrofolate => ADP + Phosphate + H+ + THF-L-glutamate  (cytosol)
   Genes: (1590_._147_._peg_._1959 or 1590_._147_._peg_._364) and (1590_._147_._peg_._1959 or 1590_._147_._peg_._364)

Subsystem: Folate biosynthesis